Cardiolipin Biosynthesis CL(18:2(9Z,12Z)/22:6(4Z,7Z,10Z,13Z,16Z,19Z)/22:6(4Z,7Z,10Z,13Z,16Z,19Z)/18:1(9Z)) (SMP0029555, PW030432)

Organism: Homo sapiens
Category: Metabolic

Description
Cardiolipin (CL) is an important component of the inner mitochondrial membrane where it constitutes about 20% of the total lipid composition. It is essential for the optimal function of numerous enzymes that are involved in mitochondrial energy metabolism. (Wikipedia) Cardiolipin biosynthesis occurs mainly in the mitochondria, but there also exists an alternative synthesis route for CDP-diacylglycerol that takes place in the endoplasmic reticulum. This second route may supplement this pathway. All membrane-localized enzymes are coloured dark green in the image. First, dihydroxyacetone phosphate (or glycerone phosphate) from glycolysis is used by the cytosolic enzyme glycerol-3-phosphate dehydrogenase [NAD(+)] to synthesize sn-glycerol 3-phosphate. Second, the mitochondrial outer membrane enzyme glycerol-3-phosphate acyltransferase esterifies an acyl-group to the sn-1 position of sn-glycerol 3-phosphate to form 1-acyl-sn-glycerol 3-phosphate (lysophosphatidic acid or LPA). Third, the enzyme 1-acyl-sn-glycerol-3-phosphate acyltransferase converts LPA into phosphatidic acid (PA or 1,2-diacyl-sn-glycerol 3-phosphate) by esterifying an acyl-group to the sn-2 position of the glycerol backbone. PA is then transferred to the inner mitochondrial membrane to continue cardiolipin synthesis. Fourth, magnesium-dependent phosphatidate cytidylyltransferase catalyzes the conversion of PA into CDP-diacylglycerol. Fifth, CDP-diacylglycerol--glycerol-3-phosphate 3-phosphatidyltransferase synthesizes phosphatidylglycerophosphate (PGP). Sixth, phosphatidylglycerophosphatase and protein-tyrosine phosphatase dephosphorylates PGP to form phosphatidylglycerol (PG). Last, cardiolipin synthase catalyzes the synthesis of cardiolipin by transferring a phosphatidyl group from a second CDP-diacylglycerol to PG. It requires a divalent metal cation cofactor.

Steps
1. NADH + Dihydroxyacetone phosphate + Hydrogen Ion => NAD + Glycerol 3-phosphate; enzyme: Glycerol-3-phosphate dehydrogenase [NAD(+)], cytoplasmic (GPD1)
2. Linoleoyl-CoA + Glycerol 3-phosphate => Coenzyme A + LPA(18:2(9Z,12Z)/0:0); enzyme: Glycerol-3-phosphate acyltransferase 1, mitochondrial (GPAM)
3. Docosahexaenoyl-CoA + LPA(18:2(9Z,12Z)/0:0) => Coenzyme A + PA(18:2(9Z,12Z)/22:6(4Z,7Z,10Z,13Z,16Z,19Z)); enzyme: 1-acyl-sn-glycerol-3-phosphate acyltransferase epsilon (AGPAT5)
4. Cytidine triphosphate + PA(18:2(9Z,12Z)/22:6(4Z,7Z,10Z,13Z,16Z,19Z)) => CDP-DG(18:2(9Z,12Z)/22:6(4Z,7Z,10Z,13Z,16Z,19Z)) + Pyrophosphate; enzyme: Phosphatidate cytidylyltransferase 2 (CDS2); EC 2.7.7.41
5. CDP-DG(18:2(9Z,12Z)/22:6(4Z,7Z,10Z,13Z,16Z,19Z)) + Glycerol 3-phosphate => Cytidine monophosphate + PGP(18:2(9Z,12Z)/22:6(4Z,7Z,10Z,13Z,16Z,19Z)); enzyme: CDP-diacylglycerol--glycerol-3-phosphate 3-phosphatidyltransferase, mitochondrial (PGS1); EC 2.7.8.5
6. Water + PGP(18:2(9Z,12Z)/22:6(4Z,7Z,10Z,13Z,16Z,19Z)) => PG(18:2(9Z,12Z)/22:6(4Z,7Z,10Z,13Z,16Z,19Z)) + Phosphate; enzyme: Phosphatidylglycerophosphatase and protein-tyrosine phosphatase 1 (PTPMT1)
7. PG(18:2(9Z,12Z)/22:6(4Z,7Z,10Z,13Z,16Z,19Z)) + CDP-DG(22:6(4Z,7Z,10Z,13Z,16Z,19Z)/18:1(9Z)) => CL(18:2(9Z,12Z)/22:6(4Z,7Z,10Z,13Z,16Z,19Z)/22:6(4Z,7Z,10Z,13Z,16Z,19Z)/18:1(9Z)) + Cytidine monophosphate; enzyme: Cardiolipin synthase (CRLS1)

Linked pathways
Glycolysis via Dihydroxyacetone phosphate

Proteins
Phosphatidate cytidylyltransferase 2 (CDS2, O95674); Cardiolipin synthase (CRLS1, Q9UJA2); CDP-diacylglycerol--glycerol-3-phosphate 3-phosphatidyltransferase, mitochondrial (PGS1, Q32NB8); Glycerol-3-phosphate acyltransferase 1, mitochondrial (GPAM, Q9HCL2); Glycerol-3-phosphate dehydrogenase [NAD(+)], cytoplasmic (GPD1, P21695); Phosphatidylglycerophosphatase and protein-tyrosine phosphatase 1 (PTPMT1, Q8WUK0); 1-acyl-sn-glycerol-3-phosphate acyltransferase epsilon (AGPAT5, Q9NUQ2)

Metabolites
CDP-DG(18:2(9Z,12Z)/22:6(4Z,7Z,10Z,13Z,16Z,19Z)); CDP-DG(22:6(4Z,7Z,10Z,13Z,16Z,19Z)/18:1(9Z)); CL(18:2(9Z,12Z)/22:6(4Z,7Z,10Z,13Z,16Z,19Z)/22:6(4Z,7Z,10Z,13Z,16Z,19Z)/18:1(9Z)); Coenzyme A; Cytidine monophosphate; Cytidine triphosphate; Dihydroxyacetone phosphate; Docosahexaenoyl-CoA; Glycerol 3-phosphate; Hydrogen Ion; LPA(18:2(9Z,12Z)/0:0); Linoleoyl-CoA; NAD; NADH; PA(18:2(9Z,12Z)/22:6(4Z,7Z,10Z,13Z,16Z,19Z)); PG(18:2(9Z,12Z)/22:6(4Z,7Z,10Z,13Z,16Z,19Z)); PGP(18:2(9Z,12Z)/22:6(4Z,7Z,10Z,13Z,16Z,19Z)); Phosphate; Pyrophosphate; Water

References
PMID 16678169, PMID 21173190, PMID 22409430, PMID 18238778, PMID 16460752, PMID 24549054, PMID 7772607, PMID 14702039, PMID 17974005